odd iso-branched-chain fatty acid biosynthesis in an organism or community that the file does not name
Subsystem of filtered-Reactions.tbl (DriesClose/Validation-PaRMMoSaHN), a genome-scale metabolic model of an organism or community that the file does not name. It holds 45 reactions and 9 genes.

1. L-Leucine:2-oxoglutarate aminotransferase, EC 2.6.1.42
   2-Oxoglutarate + L-Leucine <=> L-Glutamate + 4MOP  (cytosol)
   Genes: EABAIN_06920
   KEGG R01090; MetaNetX MNXR96229

2. L-Valine:2-oxoglutarate aminotransferase, EC 2.6.1.42
   2-Oxoglutarate + L-Valine <=> L-Glutamate + 3-Methyl-2-oxobutanoate  (cytosol)
   Genes: EABAIN_06920
   KEGG R01214; MetaNetX MNXR96230

3. L-Isoleucine:2-oxoglutarate aminotransferase, EC 2.6.1.42
   2-Oxoglutarate + L-Isoleucine <=> L-Glutamate + 3MOP  (cytosol)
   Genes: EABAIN_06920
   KEGG R02199; MetaNetX MNXR96228

4. (S)-3-methyl-2-oxopentanoate:NAD+ 2-oxidoreductase (CoA-methylbutanoylating), EC 1.2.1.25
   NAD + CoA + 3MOP => CO2 + NADH + 2-Methylbutyryl-CoA  (cytosol)
   Genes: EABAIN_00235 and EABAIN_00240
   MetaNetX MNXR102174

5. 3-methyl-2-oxobutanoate:NAD+ oxidoreductase (CoA-mehtylpropanoylating), EC 1.2.1.25
   NAD + CoA + 3-Methyl-2-oxobutanoate => CO2 + NADH + Isobutyryl-CoA  (cytosol)
   Genes: EABAIN_00235 and EABAIN_00240
   KEGG R01210; MetaNetX MNXR102173

6. 4-methyl-2-oxopentanoate:NAD+ oxidoreductase (CoA-mehtylpropanoylating), EC 1.2.1.25
   NAD + CoA + 4MOP => CO2 + NADH + Isovaleryl-CoA  (cytosol)
   Genes: EABAIN_00235 and EABAIN_00240
   KEGG R01651; MetaNetX MNXR102172

7. Dodecanoyl-[acyl-carrier protein]:malonyl-CoA C-acyltransferase(decarboxylating, oxoacyl- and enoyl-reducing), EC 1.3.1.9
   H+ + NADH + (2E)-Dodecenoyl-[acp] => NAD + Dodecanoyl-ACP  (cytosol)
   Genes: EABAIN_02770 or EABAIN_03965
   KEGG R04724; MetaNetX MNXR109080

8. dodecanoyl-[acyl-carrier-protein]:malonyl-[acyl-carrier-protein] C-acyltransferase (decarboxylating), EC 2.3.1.180
   H+ + Dodecanoyl-ACP + Malonyl-acyl-carrierprotein- => CO2 + 3-oxotetradecanoyl-acp + ACP  (cytosol)
   Genes: EABAIN_03965 or EABAIN_04180 or EABAIN_04200
   KEGG R04726; MetaNetX MNXR109082

9. (3R)-3-Hydroxybutanoyl-[acyl-carrier-protein] hydro-lyase, EC 4.2.1.59, 4.2.1.58, 4.2.1.60, 4.2.1.61
   (R)-3-Hydroxybutanoyl-[acyl-carrier protein] => H2O + But-2-enoyl-[acyl-carrier protein]  (cytosol)
   Genes: EABAIN_02765 or EABAIN_04210
   KEGG R04428; MetaNetX MNXR94886

10. Butyryl-[acyl-carrier protein]:malonyl-CoA C-acyltransferase(decarboxylating, oxoacyl- and enoyl-reducing), EC 1.3.1.9
   H+ + NADH + But-2-enoyl-[acyl-carrier protein] => NAD + Butyryl-ACP  (cytosol)
   Genes: EABAIN_02770 or EABAIN_03965
   KEGG R04429; MetaNetX MNXR108883

11. butyryl-[acyl-carrier protein]:malonyl-[acyl-carrier-protein] C-acyltransferase (decarboxylating), EC 2.3.1.180
   H+ + Butyryl-ACP + Malonyl-acyl-carrierprotein- => CO2 + 3-Oxohexanoyl-[acp] + ACP  (cytosol)
   Genes: EABAIN_03965 or EABAIN_04180 or EABAIN_04200
   KEGG R04952; MetaNetX MNXR109245

12. 3-hydroxyacyl-[acyl-carrier-protein] dehydratase (n-C4:0), EC 4.2.1.59, 4.2.1.58, 4.2.1.60, 4.2.1.61
   (R)-3-Hydroxyacyl-[acyl-carrier protein] <=> H2O + But-2-enoyl-[acyl-carrier protein]  (cytosol)
   Genes: EABAIN_02765 or EABAIN_04210

13. (3R)-3-Hydroxybutanoyl-[acyl-carrier-protein] hydro-lyase, EC 4.2.1.59, 4.2.1.58, 4.2.1.60, 4.2.1.61
   D-3-Hydroxyhexanoyl-[acp] <=> H2O + (2E)-Hexenoyl-[acp]  (cytosol)
   Genes: EABAIN_02765 or EABAIN_03965 or EABAIN_04210
   KEGG R04954; MetaNetX MNXR94887

14. Hexanoyl-[acyl-carrier protein]:malonyl-CoA C-acyltransferase(decarboxylating, oxoacyl- and enoyl-reducing), EC 1.3.1.9
   H+ + NADH + (2E)-Hexenoyl-[acp] => NAD + Hexanoyl-ACP  (cytosol)
   Genes: EABAIN_02770 or EABAIN_03965
   KEGG R04955; MetaNetX MNXR109246

15. hexanoyl-[acyl-carrier protein]:malonyl-[acyl-carrier-protein] C-acyltransferase (decarboxylating), EC 2.3.1.180
   H+ + Hexanoyl-ACP + Malonyl-acyl-carrierprotein- => CO2 + 3-oxooctanoyl-acp + ACP  (cytosol)
   Genes: EABAIN_03965 or EABAIN_04180 or EABAIN_04200
   KEGG R04957; MetaNetX MNXR109248

16. Hexanoyl-[acyl-carrier protein]:oxoacyl- and enoyl-reducing and thioester-hydrolysing), EC 1.3.1.10, 1.3.1.104, 1.3.1.39
   H+ + NADPH + (2E)-Hexenoyl-[acp] => NADP + Hexanoyl-ACP  (cytosol)
   Genes: EABAIN_02770 or EABAIN_03965
   KEGG R04956; MetaNetX MNXR109247

17. (3R)-3-Hydroxypalmitoyl-[acyl-carrier-protein] hydro-lyase, EC 4.2.1.59, 4.2.1.58, 4.2.1.60, 4.2.1.61
   R-3-hydroxypalmitoyl-acyl-carrierprotein- <=> H2O + (2E)-Hexadecenoyl-[acp]  (cytosol)
   Genes: EABAIN_02765 or EABAIN_03965 or EABAIN_04210
   KEGG R04544; MetaNetX MNXR94881

18. Hexadecanoyl-[acyl-carrier protein]:malonyl-CoA C-acyltransferase(decarboxylating, oxoacyl- and enoyl-reducing), EC 1.3.1.9
   H+ + NADH + (2E)-Hexadecenoyl-[acp] => NAD + hexadecanoyl-acp  (cytosol)
   Genes: EABAIN_02770 or EABAIN_03965
   KEGG R04969; MetaNetX MNXR109258

19. trans hexadecenoyl-[acp] reductase, EC 1.3.1.9
   H+ + NADH + (2E)-Hexadecenoyl-[acp] => NAD + Palmitoyl-ACP  (cytosol)
   Genes: EABAIN_02770

20. trans hexadecenoyl-[acp] reductase (NADPH, B-specific), EC 1.3.1.10, 1.3.1.104, 1.3.1.39
   H+ + NADPH + (2E)-Hexadecenoyl-[acp] <=> NADP + Palmitoyl-ACP  (cytosol)
   Genes: EABAIN_02770

21. (3R)-3-Hydroxybutanoyl-[acyl-carrier-protein] hydro-lyase, EC 4.2.1.59, 4.2.1.58, 4.2.1.60, 4.2.1.61
   (R)-3-Hydroxydecanoyl-[acyl-carrier protein] <=> H2O + (2E)-Decenoyl-[acp]  (cytosol)
   Genes: EABAIN_02765 or EABAIN_03965 or EABAIN_04210
   KEGG R04535; MetaNetX MNXR94876

22. Decanoyl-[acyl-carrier protein]:malonyl-CoA C-acyltransferase(decarboxylating, oxoacyl- and enoyl-reducing), EC 1.3.1.9
   H+ + NADH + (2E)-Decenoyl-[acp] => NAD + Decanoyl-ACP  (cytosol)
   Genes: EABAIN_02770 or EABAIN_03965
   KEGG R04961; MetaNetX MNXR109252

23. Decanoyl-[acyl-carrier protein]:malonyl-[acyl-carrier-protein] C-acyltransferase (decarboxylating), EC 2.3.1.180
   H+ + Decanoyl-ACP + Malonyl-acyl-carrierprotein- => CO2 + 3-oxododecanoyl-acp + ACP  (cytosol)
   Genes: EABAIN_03965 or EABAIN_04180 or EABAIN_04200
   KEGG R04963; MetaNetX MNXR109254

24. (3R)-3-Hydroxybutanoyl-[acyl-carrier-protein] hydro-lyase, EC 4.2.1.59, 4.2.1.58, 4.2.1.60, 4.2.1.61
   (R)-3-Hydroxyoctanoyl-[acyl-carrier protein] => H2O + (2E)-Octenoyl-[acp]  (cytosol)
   Genes: EABAIN_02765 or EABAIN_03965 or EABAIN_04210
   KEGG R04537; MetaNetX MNXR94888

25. Octanoyl-[acyl-carrier protein]:malonyl-CoA C-acyltransferase(decarboxylating, oxoacyl- and enoyl-reducing), EC 1.3.1.9
   H+ + NADH + (2E)-Octenoyl-[acp] => NAD + Octanoyl-ACP  (cytosol)
   Genes: EABAIN_02770 or EABAIN_03965
   KEGG R04958; MetaNetX MNXR109249

26. Octanoyl-[acyl-carrier protein]:malonyl-[acyl-carrier-protein] C-acyltransferase (decarboxylating), EC 2.3.1.180
   H+ + Octanoyl-ACP + Malonyl-acyl-carrierprotein- => CO2 + 3-oxodecanoyl-acp + ACP  (cytosol)
   Genes: EABAIN_03965 or EABAIN_04180 or EABAIN_04200
   KEGG R04960; MetaNetX MNXR109251

27. Octanoyl-[acyl-carrier protein]:malonyl-CoA C-acyltransferase(decarboxylating, oxoacyl- and enoyl-reducing and thioester-hydrolysing), EC 1.3.1.10, 1.3.1.104, 1.3.1.39
   H+ + NADPH + (2E)-Octenoyl-[acp] => NADP + Octanoyl-ACP  (cytosol)
   Genes: EABAIN_02770 or EABAIN_03965
   KEGG R04959; MetaNetX MNXR109250

28. (3R)-3-Hydroxypalmitoyl-[acyl-carrier-protein] hydro-lyase, EC 4.2.1.59, 4.2.1.58, 4.2.1.60, 4.2.1.61
   HMA <=> H2O + (2E)-Tetradecenoyl-[acp]  (cytosol)
   Genes: EABAIN_02765 or EABAIN_03965 or EABAIN_04210
   KEGG R04568; MetaNetX MNXR94879

29. Tetradecanoyl-[acyl-carrier protein]:malonyl-CoA C-acyltransferase(decarboxylating, oxoacyl- and enoyl-reducing), EC 1.3.1.9
   H+ + NADH + (2E)-Tetradecenoyl-[acp] => NAD + Myristoyl-ACP  (cytosol)
   Genes: EABAIN_02770 or EABAIN_03965
   KEGG R04966; MetaNetX MNXR109255

30. Tetradecanoyl-[acyl-carrier protein]:malonyl-[acyl-carrier-protein] C-acyltransferase (decarboxylating), EC 2.3.1.180
   H+ + Myristoyl-ACP + Malonyl-acyl-carrierprotein- => CO2 + 3-oxohexadecanoyl-acp + ACP  (cytosol)
   Genes: EABAIN_03965 or EABAIN_04180 or EABAIN_04200
   KEGG R04968; MetaNetX MNXR109257

31. Acyl-[acyl-carrier-protein]:malonyl-[acyl-carrier-protein] C-acyltransferase (decarboxylating), EC 2.3.1.180
   H+ + Malonyl-acyl-carrierprotein- + Acetyl-ACP => CO2 + Acetoacetyl-ACP + ACP  (cytosol)
   Genes: EABAIN_03965 or EABAIN_04180 or EABAIN_04200
   KEGG R04355; MetaNetX MNXR100912

32. Dodecanoyl-[acyl-carrier protein]: malonyl-CoA C-acyltransferase(decarboxylating, oxoacyl- and enoyl-reducing and thioester-hydrolysing), EC 1.3.1.10, 1.3.1.104, 1.3.1.39
   H+ + NADPH + (2E)-Dodecenoyl-[acp] => NADP + Dodecanoyl-ACP  (cytosol)
   Genes: EABAIN_02770 or EABAIN_03965
   KEGG R04725; MetaNetX MNXR109081

33. acyl-[acyl-carrier-protein]:NAD+ oxidoreductase, EC 1.3.1.9
   H+ + NADH + trans-2,3-Dehydroacyl-[acyl-carrier protein] => NAD + Acyl-[acyl-carrier protein]  (cytosol)
   Genes: EABAIN_02770
   KEGG R01403; MetaNetX MNXR106970

34. Acyl-[acyl-carrier protein]:NADP+ oxidoreductase (A-specific), EC 1.3.1.10, 1.3.1.104, 1.3.1.39
   H+ + NADPH + trans-2,3-Dehydroacyl-[acyl-carrier protein] => NADP + Acyl-[acyl-carrier protein]  (cytosol)
   Genes: EABAIN_02770
   KEGG R01404; MetaNetX MNXR106971

35. (3R)-3-Hydroxypalmitoyl-[acyl-carrier protein] hydro-lyase, EC 4.2.1.59, 4.2.1.58, 4.2.1.60, 4.2.1.61
   R-3-hydroxypalmitoyl-acyl-carrierprotein- <=> H2O + 2-Hexadecenoyl-[acyl-carrier protein]  (cytosol)
   Genes: EABAIN_02765 or EABAIN_04210

36. rxn07579, EC 1.3.1.9
   H+ + NADH + (2E)-Octadecenoyl-[acp] => NAD + Stearoyl-[acyl-carrier protein]  (cytosol)
   Genes: EABAIN_02770
   KEGG R07765; MetaNetX MNXR111353

37. 3-hydroxyacyl-[acyl-carrier-protein] dehydratase (n-C12:1), EC 4.2.1.59, 4.2.1.58, 4.2.1.60, 4.2.1.61
   (R)-3-hydroxy-cis-dodec-5-enoyl-[acyl-carrier protein] => H2O + trans-3-cis-5-dodecenoyl-[acyl-carrier protein]  (cytosol)
   Genes: EABAIN_02765 or EABAIN_04210

38. enoyl-[acyl-carrier-protein] reductase (NADH) (n-C12:1), EC 1.3.1.9
   H+ + NADH + trans-3-cis-5-dodecenoyl-[acyl-carrier protein] <=> NAD + cis-dodec-5-enoyl-[acyl-carrier protein]  (cytosol)
   Genes: EABAIN_02770

39. 3-hydroxyacyl-[acyl-carrier-protein] dehydratase (n-C14:1), EC 4.2.1.59, 4.2.1.58, 4.2.1.60, 4.2.1.61
   (R)-3-hydroxy-cis-myristol-7-eoyl-[acyl-carrier protein] => H2O + trans-3-cis-7-myristoleoyl-[acyl-carrier protein]  (cytosol)
   Genes: EABAIN_02765 or EABAIN_04210

40. enoyl-[acyl-carrier-protein] reductase (NADH) (n-C14:1), EC 1.3.1.9
   H+ + NADH + trans-3-cis-7-myristoleoyl-[acyl-carrier protein] <=> NAD + Tetradecenoyl-ACP  (cytosol)
   Genes: EABAIN_02770

41. 3-hydroxyacyl-[acyl-carrier-protein] dehydratase (n-C16:1), EC 4.2.1.59, 4.2.1.58, 4.2.1.60, 4.2.1.61
   (R)-3-hydroxy-cis-palm-9-eoyl-[acyl-carrier protein] => H2O + trans-3-cis-9-palmitoleoyl-[acyl-carrier protein]  (cytosol)
   Genes: EABAIN_02765 or EABAIN_04210

42. enoyl-[acyl-carrier-protein] reductase (NADH) (n-C16:1), EC 1.3.1.9
   H+ + NADH + trans-3-cis-9-palmitoleoyl-[acyl-carrier protein] <=> NAD + Hexadecenoyl-ACP  (cytosol)
   Genes: EABAIN_02770

43. 3-hydroxyacyl-[acyl-carrier-protein] dehydratase (n-C18:0), EC 4.2.1.59, 4.2.1.58, 4.2.1.60, 4.2.1.61
   R-3-Hydroxyoctadecanoyl-acyl-carrierprotein- => H2O + trans-octadec-2-enoyl-[acyl-carrier protein]  (cytosol)
   Genes: EABAIN_02765 or EABAIN_04210
   KEGG R07764; MetaNetX MNXR94883

44. 3-hydroxyacyl-[acyl-carrier-protein] dehydratase (n-C18:1), EC 4.2.1.59, 4.2.1.58, 4.2.1.60, 4.2.1.61
   (R)-3-hydroxy-cis-vacc-11-enoyl-[acyl-carrier protein] => H2O + trans-3-cis-11-vacceoyl-[acyl-carrier protein]  (cytosol)
   Genes: EABAIN_02765 or EABAIN_04210

45. enoyl-[acyl-carrier-protein] reductase (NADH) (n-C18:1), EC 1.3.1.9
   H+ + NADH + trans-3-cis-11-vacceoyl-[acyl-carrier protein] <=> NAD + Octadecenoyl-ACP  (cytosol)
   Genes: EABAIN_02770